Metabolic pathways - Burkholderia thailandensis MSMB59 (part 3 of 10)
KEGG pathway btv01100
Organism: Burkholderia thailandensis MSMB59 (Prokaryotes > Bacteria > Betaproteobacteria > Burkholderia)
Genes are placed on KEGG's reference pathway by orthology. The organism may not use every step.
Only part of this genome's gene assignments is listed here.

## Benzoate degradation, benzoate => catechol / methylbenzoate => methylcatechol (module M00551, complete in this genome)
7. New starting compound: m-Methylbenzoate <=> 1,6-Dihydroxy-5-methylcyclohexa-2,4-dienecarboxylate. m-Methylbenzoate + NADH + Oxygen + H+ <=> 1,6-Dihydroxy-5-methylcyclohexa-2,4-dienecarboxylate + NAD+ (R05665, EC 1.14.12.-). Catalysed by benzoate/toluate 1,2-dioxygenase subunit alpha: benA; benzoate/toluate 1,2-dioxygenase subunit beta: benB; benzoate/toluate 1,2-dioxygenase reductase component: benC.
8. 1,6-Dihydroxy-5-methylcyclohexa-2,4-dienecarboxylate <=> 2,3-Dihydroxytoluene. 1,6-Dihydroxy-5-methylcyclohexa-2,4-dienecarboxylate + NAD+ <=> 2,3-Dihydroxytoluene + CO2 + NADH + H+ (R05309, EC 1.3.1.-). Catalysed by dihydroxycyclohexadiene carboxylate dehydrogenase: BTHA_4621.

## Ubiquinone biosynthesis, O2-independent, prokaryotes, chorismate (+ polyprenyl-PP) => ubiquinol (module M00989, complete in this genome)
1. Chorismate <=> 4-Hydroxybenzoate. Reaction R01302 (BTHA_2959), as in step 1 of module M00117.
2. 4-Hydroxybenzoate + all-trans-Polyprenyl diphosphate <=> 4-Hydroxy-3-polyprenylbenzoate. Reaction R05000 (ubiA), as in step 2 of module M00117.
3. 4-Hydroxy-3-polyprenylbenzoate <=> 2-Polyprenylphenol. Reaction R04985 (ubiD, BTHA_845), as in step 3 of module M00117.
4. 2-Polyprenylphenol <=> 2-Polyprenyl-6-hydroxyphenol. 2-Polyprenylphenol + Prephenate + Acceptor <=> 2-Polyprenyl-6-hydroxyphenol + Phenylpyruvate + CO2 + Reduced acceptor (R13439, EC 1.97.1.15). Catalysed by 2-(all-trans-polyprenyl)phenol 6-hydroxylase (prephenate) UbiU: BTHA_1599; 2-(all-trans-polyprenyl)phenol 6-hydroxylase (prephenate) UbiV: BTHA_1600.
5. 2-Polyprenyl-6-hydroxyphenol <=> 2-Polyprenyl-6-methoxyphenol. Reaction R08769 (ubiG), as in step 5 of module M00117.
6. 2-Polyprenyl-6-methoxyphenol <=> 2-Methoxy-6-all-trans-polyprenyl-1,4-benzoquinol. 2-Polyprenyl-6-methoxyphenol + Prephenate + Acceptor <=> 2-Methoxy-6-all-trans-polyprenyl-1,4-benzoquinol + Phenylpyruvate + CO2 + Reduced acceptor (R13440, EC 1.97.1.15). Catalysed by 2-(all-trans-polyprenyl)phenol 6-hydroxylase (prephenate) UbiU: BTHA_1599; 2-(all-trans-polyprenyl)phenol 6-hydroxylase (prephenate) UbiV: BTHA_1600.
7. 2-Methoxy-6-all-trans-polyprenyl-1,4-benzoquinol <=> 5-Methoxy-2-methyl-3-(all-trans-polyprenyl)benzene-1,4-diol. Reaction R09737 (BTHA_3429), as in step 7 of module M00117.
8. 5-Methoxy-2-methyl-3-(all-trans-polyprenyl)benzene-1,4-diol <=> 3-Demethylubiquinol. 5-Methoxy-2-methyl-3-(all-trans-polyprenyl)benzene-1,4-diol + Prephenate + Acceptor <=> 3-Demethylubiquinol + Phenylpyruvate + CO2 + Reduced acceptor (R13441, EC 1.97.1.15). Catalysed by 2-(all-trans-polyprenyl)phenol 6-hydroxylase (prephenate) UbiU: BTHA_1599; 2-(all-trans-polyprenyl)phenol 6-hydroxylase (prephenate) UbiV: BTHA_1600.
9. 3-Demethylubiquinol <=> Ubiquinol. Reaction R12657 (ubiG), as in step 9 of module M00117.

## PreQ1 biosynthesis, GTP => 7-Aminomethyl-7-deazaguanine (module M00988, complete in this genome)
1. GTP <=> Formamidopyrimidine nucleoside triphosphate. Reaction R00428 (folE, folE2), as in step 1 of module M00126.
2. Formamidopyrimidine nucleoside triphosphate <=> 2,5-Diaminopyrimidine nucleoside triphosphate. Reaction R05046 (folE, folE2), as in step 2 of module M00126.
3. 2,5-Diaminopyrimidine nucleoside triphosphate <=> 2,5-Diamino-6-(5'-triphosphoryl-3',4'-trihydroxy-2'-oxopentyl)-amino-4-oxopyrimidine. Reaction R05048 (folE, folE2), as in step 3 of module M00126.
4. 2,5-Diamino-6-(5'-triphosphoryl-3',4'-trihydroxy-2'-oxopentyl)-amino-4-oxopyrimidine <=> 7,8-Dihydroneopterin 3'-triphosphate. Reaction R04639 (folE, folE2), as in step 4 of module M00126.
5. 7,8-Dihydroneopterin 3'-triphosphate <=> 6-Carboxy-5,6,7,8-tetrahydropterin. 7,8-Dihydroneopterin 3'-triphosphate + H2O <=> 6-Carboxy-5,6,7,8-tetrahydropterin + Acetaldehyde + Triphosphate (R09959, EC 4.1.2.50). Catalysed by 6-pyruvoyltetrahydropterin/6-carboxytetrahydropterin synthase: queD (BTHA_292).
6. 6-Carboxy-5,6,7,8-tetrahydropterin <=> 7-Carboxy-7-carbaguanine. 6-Carboxy-5,6,7,8-tetrahydropterin <=> 7-Carboxy-7-carbaguanine + Ammonia (R10002, EC 4.3.99.3). Catalysed by 7-carboxy-7-deazaguanine synthase: BTHA_293.
7. 7-Carboxy-7-carbaguanine <=> 7-Cyano-7-carbaguanine. 2 ATP + Ammonia + 7-Carboxy-7-carbaguanine <=> 2 AMP + 2 Diphosphate + 7-Cyano-7-carbaguanine (R09978, EC 6.3.4.20). Catalysed by 7-cyano-7-deazaguanine synthase: queC (BTHA_294).
8. 7-Cyano-7-carbaguanine <=> 7-Aminomethyl-7-carbaguanine. 7-Aminomethyl-7-carbaguanine + 2 NADP+ <=> 7-Cyano-7-carbaguanine + 2 NADPH + 2 H+ (R07605, EC 1.7.1.13). Catalysed by 7-cyano-7-deazaguanine reductase: queF (BTHA_3434).

## Betaine degradation, bacteria, betaine => pyruvate (module M00975, complete in this genome)
1. Betaine <=> N,N-Dimethylglycine. Betaine + NADH + H+ + Oxygen <=> N,N-Dimethylglycine + NAD+ + Formaldehyde + H2O (R13016, EC 1.14.13.251). Catalysed by glycine betaine monooxygenase A: BTHA_5598; glycine betaine monooxygenase B: BTHA_5599.
2. N,N-Dimethylglycine <=> Sarcosine. N,N-Dimethylglycine + 2 Oxidized ferredoxin + H2O <=> Sarcosine + Formaldehyde + 2 Reduced ferredoxin + 2 H+ (R13028, EC 1.5.7.3). Catalysed by N,N-dimethylglycine/sarcosine dehydrogenase: BTHA_5594; N,N-dimethylglycine/sarcosine dehydrogenase ferredoxin subunit: BTHA_5595; N,N-dimethylglycine/sarcosine catabolism electron transfer flavoprotein subunit alpha: BTHA_5596; N,N-dimethylglycine/sarcosine catabolism electron transfer flavoprotein subunit beta: BTHA_5597.
3. Sarcosine <=> Glycine. Sarcosine + H2O + Oxygen <=> Glycine + Formaldehyde + Hydrogen peroxide (R00610, EC 1.5.3.1). Catalysed by sarcosine oxidase, subunit alpha: BTHA_4094; sarcosine oxidase, subunit beta: BTHA_4096; sarcosine oxidase, subunit delta: soxD (BTHA_4095); sarcosine oxidase, subunit gamma: BTHA_4093. Alternatively: Sarcosine + Tetrahydrofolate + Oxygen <=> Glycine + 5,10-Methylenetetrahydrofolate + Hydrogen peroxide (R12967, EC 1.5.3.24). Catalysed by sarcosine oxidase, subunit alpha: BTHA_4094; sarcosine oxidase, subunit beta: BTHA_4096; sarcosine oxidase, subunit delta: soxD; sarcosine oxidase, subunit gamma: BTHA_4093. Alternatively: Sarcosine + 2 Oxidized ferredoxin + H2O <=> Glycine + Formaldehyde + 2 Reduced ferredoxin + 2 H+ (R13029, EC 1.5.7.3). Catalysed by N,N-dimethylglycine/sarcosine dehydrogenase: BTHA_5594; N,N-dimethylglycine/sarcosine dehydrogenase ferredoxin subunit: BTHA_5595; N,N-dimethylglycine/sarcosine catabolism electron transfer flavoprotein subunit alpha: BTHA_5596; N,N-dimethylglycine/sarcosine catabolism electron transfer flavoprotein subunit beta: BTHA_5597.
4. Glycine <=> L-Serine. 5,10-Methylenetetrahydrofolate + Glycine + H2O <=> Tetrahydrofolate + L-Serine (R00945, EC 2.1.2.1). Catalysed by glycine hydroxymethyltransferase: BTHA_1163, glyA2 (BTHA_5591).
5. L-Serine <=> Pyruvate. L-Serine <=> Pyruvate + Ammonia (R00220, EC 4.3.1.17, 4.3.1.19). Catalysed by L-serine dehydratase: BTHA_341, BTHA_4097; threonine dehydratase: psdht (BTHA_1922), ilvA (BTHA_3433), ilvA (BTHA_4007).

## UDP-MurNAc biosynthesis, Fru-6P => UDP-MurNAc (module M00995, complete in this genome)
1. D-Fructose 6-phosphate <=> D-Glucosamine 6-phosphate. L-Glutamine + D-Fructose 6-phosphate <=> L-Glutamate + D-Glucosamine 6-phosphate (R00768, EC 2.6.1.16). Catalysed by glutamine---fructose-6-phosphate transaminase (isomerizing): glmS (BTHA_144), BTHA_3535, glmS (BTHA_4737).
2. D-Glucosamine 6-phosphate <=> alpha-D-Glucosamine 1-phosphate. alpha-D-Glucosamine 1-phosphate <=> D-Glucosamine 6-phosphate (R02060, EC 5.4.2.10). Catalysed by phosphoglucosamine mutase: glmM (BTHA_2609).
3. alpha-D-Glucosamine 1-phosphate <=> N-Acetyl-alpha-D-glucosamine 1-phosphate. Acetyl-CoA + alpha-D-Glucosamine 1-phosphate <=> CoA + N-Acetyl-alpha-D-glucosamine 1-phosphate (R05332, EC 2.3.1.157). Catalysed by bifunctional UDP-N-acetylglucosamine pyrophosphorylase / glucosamine-1-phosphate N-acetyltransferase: glmU (BTHA_143).
4. N-Acetyl-alpha-D-glucosamine 1-phosphate <=> UDP-N-acetyl-alpha-D-glucosamine. UTP + N-Acetyl-alpha-D-glucosamine 1-phosphate <=> Diphosphate + UDP-N-acetyl-alpha-D-glucosamine (R00416, EC 2.7.7.23). Catalysed by bifunctional UDP-N-acetylglucosamine pyrophosphorylase / glucosamine-1-phosphate N-acetyltransferase: glmU.
5. UDP-N-acetyl-alpha-D-glucosamine <=> UDP-N-acetyl-3-(1-carboxyvinyl)-D-glucosamine. Phosphoenolpyruvate + UDP-N-acetyl-alpha-D-glucosamine <=> UDP-N-acetyl-3-(1-carboxyvinyl)-D-glucosamine + Orthophosphate (R00660, EC 2.5.1.7). Catalysed by UDP-N-acetylglucosamine 1-carboxyvinyltransferase: BTHA_3782, murA (BTHA_749).
6. UDP-N-acetyl-3-(1-carboxyvinyl)-D-glucosamine <=> UDP-N-acetylmuramate. UDP-N-acetylmuramate + NAD+ <=> UDP-N-acetyl-3-(1-carboxyvinyl)-D-glucosamine + NADH + H+ (R03191, EC 1.3.1.98). Catalysed by UDP-N-acetylmuramate dehydrogenase: murB (BTHA_3190). Alternatively: UDP-N-acetylmuramate + NADP+ <=> UDP-N-acetyl-3-(1-carboxyvinyl)-D-glucosamine + NADPH + H+ (R03192, EC 1.3.1.98). Catalysed by UDP-N-acetylmuramate dehydrogenase: murB.

## Shikimate pathway, phosphoenolpyruvate + erythrose-4P => chorismate (module M00022, complete in this genome)
1. Phosphoenolpyruvate + D-Erythrose 4-phosphate <=> 2-Dehydro-3-deoxy-D-arabino-heptonate 7-phosphate. Reaction R01826.
2. 2-Dehydro-3-deoxy-D-arabino-heptonate 7-phosphate <=> 3-Dehydroquinate. 2-Dehydro-3-deoxy-D-arabino-heptonate 7-phosphate <=> 3-Dehydroquinate + Orthophosphate (R03083, EC 4.2.3.4). Catalysed by 3-dehydroquinate synthase: aroB (BTHA_722).
3. 3-Dehydroquinate <=> 3-Dehydroshikimate. 3-Dehydroquinate <=> 3-Dehydroshikimate + H2O (R03084, EC 4.2.1.10). Catalysed by 3-dehydroquinate dehydratase II: aroQ (BTHA_5416), aroQ (BTHA_951).
4. 3-Dehydroshikimate <=> Shikimate. Shikimate + NADP+ <=> 3-Dehydroshikimate + NADPH + H+ (R02413, EC 1.1.1.25). Catalysed by shikimate dehydrogenase: aroE (BTHA_957).
5. Shikimate <=> Shikimate 3-phosphate. ATP + Shikimate <=> ADP + Shikimate 3-phosphate (R02412, EC 2.7.1.71). Catalysed by shikimate kinase: BTHA_721.
6. Shikimate 3-phosphate <=> 5-O-(1-Carboxyvinyl)-3-phosphoshikimate. Phosphoenolpyruvate + Shikimate 3-phosphate <=> Orthophosphate + 5-O-(1-Carboxyvinyl)-3-phosphoshikimate (R03460, EC 2.5.1.19). Catalysed by 3-phosphoshikimate 1-carboxyvinyltransferase: aroA (BTHA_1422).
7. 5-O-(1-Carboxyvinyl)-3-phosphoshikimate <=> Chorismate. 5-O-(1-Carboxyvinyl)-3-phosphoshikimate <=> Chorismate + Orthophosphate (R01714, EC 4.2.3.5). Catalysed by chorismate synthase: aroC (BTHA_2482).

## Tryptophan biosynthesis, chorismate => tryptophan (module M00023, complete in this genome)
1. Chorismate <=> Anthranilate. Chorismate + Ammonia <=> Anthranilate + Pyruvate + H2O (R00985, EC 4.1.3.27). Catalysed by anthranilate synthase component I: trpE (BTHA_870); anthranilate synthase component II: BTHA_869. Alternatively: Chorismate + L-Glutamine <=> Anthranilate + Pyruvate + L-Glutamate (R00986, EC 4.1.3.27). Catalysed by anthranilate synthase component I: trpE; anthranilate synthase component II: BTHA_869.
2. Anthranilate <=> N-(5-Phospho-D-ribosyl)anthranilate. N-(5-Phospho-D-ribosyl)anthranilate + Diphosphate <=> Anthranilate + 5-Phospho-alpha-D-ribose 1-diphosphate (R01073, EC 2.4.2.18). Catalysed by anthranilate phosphoribosyltransferase: trpD (BTHA_868).
3. N-(5-Phospho-D-ribosyl)anthranilate <=> 1-(2-Carboxyphenylamino)-1-deoxy-D-ribulose 5-phosphate (R03509, EC 5.3.1.24). Catalysed by phosphoribosylanthranilate isomerase: BTHA_4415.
4. 1-(2-Carboxyphenylamino)-1-deoxy-D-ribulose 5-phosphate <=> Indoleglycerol phosphate. 1-(2-Carboxyphenylamino)-1-deoxy-D-ribulose 5-phosphate <=> Indoleglycerol phosphate + CO2 + H2O (R03508, EC 4.1.1.48). Catalysed by indole-3-glycerol phosphate synthase: BTHA_867.
5. Indoleglycerol phosphate <=> L-Tryptophan. L-Serine + Indoleglycerol phosphate <=> L-Tryptophan + D-Glyceraldehyde 3-phosphate + H2O (R02722, EC 4.2.1.20). Catalysed by tryptophan synthase alpha chain: trpA (BTHA_4412); tryptophan synthase beta chain: trpB (BTHA_4414).

## Ornithine biosynthesis, glutamate => ornithine (module M00028, complete in this genome)
1. L-Glutamate <=> N-Acetyl-L-glutamate. Acetyl-CoA + L-Glutamate <=> CoA + N-Acetyl-L-glutamate (R00259, EC 2.3.1.1). Catalysed by glutamate N-acetyltransferase / amino-acid N-acetyltransferase: argJ (BTHA_916); amino-acid N-acetyltransferase: argA (BTHA_1641).
2. N-Acetyl-L-glutamate <=> N-Acetyl-L-glutamate 5-phosphate. ATP + N-Acetyl-L-glutamate <=> ADP + N-Acetyl-L-glutamate 5-phosphate (R02649, EC 2.7.2.8). Catalysed by acetylglutamate kinase: argB (BTHA_271).
3. N-Acetyl-L-glutamate 5-phosphate <=> N-Acetyl-L-glutamate 5-semialdehyde. N-Acetyl-L-glutamate 5-semialdehyde + Orthophosphate + NADP+ <=> N-Acetyl-L-glutamate 5-phosphate + NADPH + H+ (R03443, EC 1.2.1.38). Catalysed by N-acetyl-gamma-glutamyl-phosphate reductase: argC (BTHA_630).
4. N-Acetyl-L-glutamate 5-semialdehyde <=> N-Acetylornithine. N-Acetylornithine + 2-Oxoglutarate <=> N-Acetyl-L-glutamate 5-semialdehyde + L-Glutamate (R02283, EC 2.6.1.11). Catalysed by acetylornithine/N-succinyldiaminopimelate aminotransferase: argD.
5. N-Acetylornithine <=> L-Ornithine. N-Acetylornithine + H2O <=> Acetate + L-Ornithine (R00669, EC 3.5.1.16). Catalysed by acetylornithine deacetylase: argE (BTHA_1923). Alternatively: N-Acetylornithine + L-Glutamate <=> L-Ornithine + N-Acetyl-L-glutamate (R02282, EC 2.3.1.35). Catalysed by glutamate N-acetyltransferase / amino-acid N-acetyltransferase: argJ.

## Glyoxylate cycle (module M00012, complete in this genome)
1. Acetyl-CoA + Oxaloacetate <=> Citrate. Reaction R00351 (BTHA_3169, gltA, BTHA_5282), as in step 1 of module M00009.
2. Citrate <=> cis-Aconitate. Reaction R01325 (acnA), as in step 2 of module M00009.
3. cis-Aconitate <=> Isocitrate. Reaction R01900 (acnA), as in step 2 of module M00009.
4. Isocitrate <=> Glyoxylate. Isocitrate <=> Succinate + Glyoxylate (R00479, EC 4.1.3.1). Catalysed by isocitrate/methylisocitrate lyase: aceA.
5. Acetyl-CoA + Glyoxylate <=> (S)-Malate. (S)-Malate + CoA <=> Acetyl-CoA + H2O + Glyoxylate (R00472, EC 2.3.3.9). Catalysed by malate synthase: aceB (BTHA_1833), glcB (BTHA_5413).
6. (S)-Malate <=> Oxaloacetate. Reaction R00342 (mdh), as in step 10 of module M00009.

## Threonine biosynthesis, aspartate => homoserine => threonine (module M00018, complete in this genome)
1. L-Aspartate <=> 4-Phospho-L-aspartate. Reaction R00480 (BTHA_1784), as in step 1 of module M00016.
2. 4-Phospho-L-aspartate <=> L-Aspartate 4-semialdehyde. Reaction R02291 (asd), as in step 2 of module M00016.
3. L-Aspartate 4-semialdehyde <=> L-Homoserine. L-Homoserine + NAD+ <=> L-Aspartate 4-semialdehyde + NADH + H+ (R01773, EC 1.1.1.3). Catalysed by homoserine dehydrogenase: BTHA_2029. Alternatively: L-Homoserine + NADP+ <=> L-Aspartate 4-semialdehyde + NADPH + H+ (R01775, EC 1.1.1.3). Catalysed by homoserine dehydrogenase: BTHA_2029.
4. L-Homoserine <=> O-Phospho-L-homoserine. ATP + L-Homoserine <=> ADP + O-Phospho-L-homoserine (R01771, EC 2.7.1.39). Catalysed by homoserine kinase type II: thrB (BTHA_4490).
5. O-Phospho-L-homoserine <=> L-Threonine. O-Phospho-L-homoserine + H2O <=> L-Threonine + Orthophosphate (R01466, EC 4.2.3.1). Catalysed by threonine synthase: thrC (BTHA_2030).

## Pyrimidine deoxyribonucleotide biosynthesis, UDP => dTTP (module M00938, complete in this genome)
1. UDP <=> dUDP. Reaction R02018 (BTHA_5155, BTHA_5523, BTHA_941, BTHA_942), as in step 7 of module M00053.
2. dUDP <=> dUTP. Reaction R02331 (BTHA_2061), as in step 8 of module M00053.
3. dUTP <=> dUMP. dUTP + H2O <=> dUMP + Diphosphate (R02100, EC 3.6.1.23). Catalysed by dUTP diphosphatase: dut (BTHA_3153).
4. dUMP <=> dTMP. dUMP + 5,10-Methylenetetrahydrofolate <=> Dihydrofolate + dTMP (R02101, EC 2.1.1.45). Catalysed by thymidylate synthase: thyA (BTHA_1466), BTHA_3844.
5. dTMP <=> dTDP. ATP + dTMP <=> ADP + dTDP (R02094, EC 2.7.4.9). Catalysed by dTMP kinase: tmk (BTHA_1987).
6. dTDP <=> dTTP. ATP + dTDP <=> ADP + dTTP (R02093, EC 2.7.4.6). Catalysed by nucleoside-diphosphate kinase: BTHA_2061.

## Adenine ribonucleotide degradation, AMP => Urate (module M00958, complete in this genome)
1. AMP <=> IMP. Reaction R00181.
2. IMP <=> Inosine. IMP + H2O <=> Inosine + Orthophosphate (R01126, EC 3.1.3.5). Catalysed by 5'/3'-nucleotidase: surE (BTHA_2053).
3. From the substrate of step 1: AMP <=> Adenosine. AMP + H2O <=> Adenosine + Orthophosphate (R00183, EC 3.1.3.5). Catalysed by 5'/3'-nucleotidase: surE.
4. Adenosine <=> Inosine. Adenosine + H2O <=> Inosine + Ammonia (R01560, EC 3.5.4.4). Catalysed by purine-nucleoside/S-methyl-5'-thioadenosine phosphorylase / adenosine deaminase: BTHA_2084.
5. Inosine <=> Hypoxanthine. Inosine + Orthophosphate <=> Hypoxanthine + alpha-D-Ribose 1-phosphate (R01863, EC 2.4.2.1). Catalysed by purine-nucleoside/S-methyl-5'-thioadenosine phosphorylase / adenosine deaminase: BTHA_2084.
6. Hypoxanthine <=> Xanthine. Hypoxanthine + NAD+ + H2O <=> Xanthine + NADH + H+ (R01768, EC 1.17.1.4). Catalysed by xanthine dehydrogenase small subunit: xdhA (BTHA_1193); xanthine dehydrogenase large subunit: xdhB (BTHA_1194).
7. Xanthine <=> Urate. Xanthine + NAD+ + H2O <=> Urate + NADH + H+ (R02103, EC 1.17.1.4). Catalysed by xanthine dehydrogenase small subunit: xdhA; xanthine dehydrogenase large subunit: xdhB.

## Guanine ribonucleotide biosynthesis, IMP => GDP,GTP (module M00050, complete in this genome)
1. IMP <=> Xanthosine 5'-phosphate. IMP + NAD+ + H2O <=> Xanthosine 5'-phosphate + NADH + H+ (R01130, EC 1.1.1.205). Catalysed by IMP dehydrogenase: guaB (BTHA_1895).
2. Xanthosine 5'-phosphate <=> GMP. ATP + Xanthosine 5'-phosphate + Ammonia <=> AMP + Diphosphate + GMP (R01230, EC 6.3.5.2). Catalysed by GMP synthase (glutamine-hydrolysing): guaA (BTHA_1897), BTHA_414. Alternatively: ATP + Xanthosine 5'-phosphate + L-Glutamine + H2O <=> AMP + Diphosphate + GMP + L-Glutamate (R01231, EC 6.3.5.2). Catalysed by GMP synthase (glutamine-hydrolysing): guaA, BTHA_414.
3. GMP <=> GDP. ATP + GMP <=> ADP + GDP (R00332, EC 2.7.4.8). Catalysed by guanylate kinase: gmk (BTHA_1372).
4. GDP <=> GTP. ATP + GDP <=> ADP + GTP (R00330, EC 2.7.4.6). Catalysed by nucleoside-diphosphate kinase: BTHA_2061.

## Pyrimidine ribonucleotide biosynthesis, UMP => UDP/UTP,CDP/CTP (module M00052, complete in this genome)
1. UMP <=> UDP. ATP + UMP <=> ADP + UDP (R00158, EC 2.7.4.22). Catalysed by uridylate kinase: pyrH (BTHA_1868).
2. UDP <=> UTP. ATP + UDP <=> ADP + UTP (R00156, EC 2.7.4.6). Catalysed by nucleoside-diphosphate kinase: BTHA_2061.
3. UTP <=> CTP. ATP + UTP + Ammonia <=> ADP + Orthophosphate + CTP (R00571, EC 6.3.4.2). Catalysed by CTP synthase: pyrG (BTHA_1696). Alternatively: ATP + UTP + L-Glutamine + H2O <=> ADP + Orthophosphate + CTP + L-Glutamate (R00573, EC 6.3.4.2). Catalysed by CTP synthase: pyrG.
4. CTP <=> CDP. ATP + CDP <=> ADP + CTP (R00570, EC 2.7.4.6). Catalysed by nucleoside-diphosphate kinase: BTHA_2061.

## ADP-LDmanHep biosynthesis, sedoheptulose-7P => ADP-LDmanHep (module M00064, complete in this genome)
1. Sedoheptulose 7-phosphate <=> D-glycero-beta-D-manno-Heptose 7-phosphate (R05645, EC 5.3.1.28). Catalysed by D-sedoheptulose 7-phosphate isomerase: BTHA_613.
2. D-glycero-beta-D-manno-Heptose 7-phosphate <=> D-glycero-beta-D-manno-Heptose 1,7-bisphosphate. ATP + D-glycero-beta-D-manno-Heptose 7-phosphate <=> ADP + D-glycero-beta-D-manno-Heptose 1,7-bisphosphate (R05646, EC 2.7.1.167). Catalysed by D-glycero-beta-D-manno-heptose-7-phosphate kinase: rfaE (BTHA_1429).
3. D-glycero-beta-D-manno-Heptose 1,7-bisphosphate <=> D-glycero-beta-D-manno-Heptose 1-phosphate. D-glycero-beta-D-manno-Heptose 1,7-bisphosphate + H2O <=> D-glycero-beta-D-manno-Heptose 1-phosphate + Orthophosphate (R05647, EC 3.1.3.82). Catalysed by D-glycero-D-manno-heptose 1,7-bisphosphate phosphatase: BTHA_3400.
4. D-glycero-beta-D-manno-Heptose 1-phosphate <=> ADP-D-glycero-beta-D-manno-heptose. ATP + D-glycero-beta-D-manno-Heptose 1-phosphate <=> Diphosphate + ADP-D-glycero-beta-D-manno-heptose (R05644, EC 2.7.7.70). Catalysed by D-glycero-beta-D-manno-heptose 1-phosphate adenylyltransferase: rfaE (BTHA_66).
5. ADP-D-glycero-beta-D-manno-heptose <=> ADP-L-glycero-beta-D-manno-heptose (R05176, EC 5.1.3.20). Catalysed by ADP-L-glycero-D-manno-heptose 6-epimerase: rfaD (BTHA_1430).

## Tyrosine degradation, tyrosine => homogentisate (module M00044, complete in this genome)
1. L-Tyrosine <=> 3-(4-Hydroxyphenyl)pyruvate. L-Tyrosine + 2-Oxoglutarate <=> 3-(4-Hydroxyphenyl)pyruvate + L-Glutamate (R00734, EC 2.6.1.57, 2.6.1.9). Catalysed by histidinol-phosphate aminotransferase: hisC; aromatic-amino-acid transaminase: tyrB (BTHA_3603), tyrB (BTHA_5189), BTHA_5441.
2. 3-(4-Hydroxyphenyl)pyruvate <=> Homogentisate. 3-(4-Hydroxyphenyl)pyruvate + Oxygen <=> Homogentisate + CO2 (R02521, EC 1.13.11.27). Catalysed by 4-hydroxyphenylpyruvate dioxygenase: BTHA_3924, hppD (BTHA_637).
3. Homogentisate <=> 4-Maleylacetoacetate. Homogentisate + Oxygen <=> 4-Maleylacetoacetate (R02519, EC 1.13.11.5). Catalysed by homogentisate 1,2-dioxygenase: hmgA (BTHA_1182).
4. 4-Maleylacetoacetate <=> 4-Fumarylacetoacetate (R03181, EC 5.2.1.2). Catalysed by maleylacetoacetate isomerase: maiA (BTHA_3517).
5. 4-Fumarylacetoacetate <=> Acetoacetate + Fumarate. Acetoacetate + Fumarate <=> 4-Fumarylacetoacetate + H2O (R01364, EC 3.7.1.2). Catalysed by fumarylacetoacetase: fahA (BTHA_1183); fumarylacetoacetate (FAA) hydrolase: BTHA_71.

## Histidine degradation, histidine => N-formiminoglutamate => glutamate (module M00045, complete in this genome)
1. L-Histidine <=> Urocanate. L-Histidine <=> Urocanate + Ammonia (R01168, EC 4.3.1.3). Catalysed by histidine ammonia-lyase: hutH (BTHA_1616).
2. Urocanate <=> 4-Imidazolone-5-propanoate. 4-Imidazolone-5-propanoate <=> Urocanate + H2O (R02914, EC 4.2.1.49). Catalysed by urocanate hydratase: hutU (BTHA_1618).
3. 4-Imidazolone-5-propanoate <=> N-Formimino-L-glutamate. 4-Imidazolone-5-propanoate + H2O <=> N-Formimino-L-glutamate (R02288, EC 3.5.2.7). Catalysed by imidazolonepropionase: hutI (BTHA_1620).
4. N-Formimino-L-glutamate <=> N-Formyl-L-glutamate. N-Formimino-L-glutamate + H2O <=> N-Formyl-L-glutamate + Ammonia (R02286, EC 3.5.3.13). Catalysed by formimidoylglutamate deiminase: hutF (BTHA_1621).
5. N-Formyl-L-glutamate <=> L-Glutamate. N-Formyl-L-glutamate + H2O <=> Formate + L-Glutamate (R00525, EC 3.5.1.68). Catalysed by N-formylglutamate deformylase: hutG (BTHA_1622).

## Pentose phosphate pathway, oxidative phase, glucose-6P => ribulose-5P (module M00006, complete in this genome)
1. beta-D-Glucose 6-phosphate <=> D-Glucono-1,5-lactone 6-phosphate. beta-D-Glucose 6-phosphate + NADP+ <=> D-Glucono-1,5-lactone 6-phosphate + NADPH + H+ (R02736, EC 1.1.1.363, 1.1.1.49). Catalysed by glucose-6-phosphate 1-dehydrogenase: zwf (BTHA_1337). Alternatively: beta-D-Glucose 6-phosphate + NAD+ <=> D-Glucono-1,5-lactone 6-phosphate + NADH + H+ (R10907, EC 1.1.1.363). Catalysed by glucose-6-phosphate 1-dehydrogenase: zwf.
2. D-Glucono-1,5-lactone 6-phosphate <=> 6-Phospho-D-gluconate. D-Glucono-1,5-lactone 6-phosphate + H2O <=> 6-Phospho-D-gluconate (R02035, EC 3.1.1.31). Catalysed by 6-phosphogluconolactonase: BTHA_1335; 6-phosphogluconolactonase: BTHA_2939.
3. 6-Phospho-D-gluconate <=> D-Ribulose 5-phosphate. 6-Phospho-D-gluconate + NADP+ <=> D-Ribulose 5-phosphate + CO2 + NADPH + H+ (R01528, EC 1.1.1.44). Catalysed by 6-phosphogluconate dehydrogenase: gnd (BTHA_4462). Alternatively: 6-Phospho-D-gluconate + NAD+ <=> D-Ribulose 5-phosphate + CO2 + NADH + H+ (R10221, EC 1.1.1.343). Catalysed by 6-phosphogluconate dehydrogenase: gnd.

## Coenzyme A biosynthesis, pantothenate => CoA (module M00120, complete in this genome)
1. Pantothenate <=> D-4'-Phosphopantothenate. ATP + Pantothenate <=> ADP + D-4'-Phosphopantothenate (R03018, EC 2.7.1.33). Catalysed by type III pantothenate kinase: coaX (BTHA_64).
2. D-4'-Phosphopantothenate <=> (R)-4'-Phosphopantothenoyl-L-cysteine. CTP + D-4'-Phosphopantothenate + L-Cysteine <=> CMP + Diphosphate + (R)-4'-Phosphopantothenoyl-L-cysteine (R04231, EC 6.3.2.5). Catalysed by phosphopantothenoylcysteine decarboxylase / phosphopantothenate---cysteine ligase: coaBC (BTHA_3152).
3. (R)-4'-Phosphopantothenoyl-L-cysteine <=> Pantetheine 4'-phosphate. (R)-4'-Phosphopantothenoyl-L-cysteine <=> Pantetheine 4'-phosphate + CO2 (R03269, EC 4.1.1.36). Catalysed by phosphopantothenoylcysteine decarboxylase / phosphopantothenate---cysteine ligase: coaBC.
4. Pantetheine 4'-phosphate <=> Dephospho-CoA. ATP + Pantetheine 4'-phosphate <=> Diphosphate + Dephospho-CoA (R03035, EC 2.7.7.3). Catalysed by pantetheine-phosphate adenylyltransferase: coaD (BTHA_3514).
5. Dephospho-CoA <=> CoA. ATP + Dephospho-CoA <=> ADP + CoA (R00130, EC 2.7.1.24). Catalysed by dephospho-CoA kinase: coaE (BTHA_921).

## Biotin biosynthesis, pimeloyl-ACP/CoA => biotin (module M00123, complete in this genome)
1. Pimeloyl-[acyl-carrier protein] <=> 8-Amino-7-oxononanoate. Pimeloyl-[acyl-carrier protein] + L-Alanine <=> 8-Amino-7-oxononanoate + Acyl-carrier protein + CO2 (R10124, EC 2.3.1.47). Catalysed by 8-amino-7-oxononanoate synthase: BTHA_1127, bioF (BTHA_94).
2. New starting compound: Pimeloyl-CoA <=> 8-Amino-7-oxononanoate. Pimeloyl-CoA + L-Alanine <=> 8-Amino-7-oxononanoate + CoA + CO2 (R03210, EC 2.3.1.47). Catalysed by 8-amino-7-oxononanoate synthase: BTHA_1127, bioF.
3. 8-Amino-7-oxononanoate <=> 7,8-Diaminononanoate. S-Adenosyl-L-methionine + 8-Amino-7-oxononanoate <=> S-Adenosyl-4-methylthio-2-oxobutanoate + 7,8-Diaminononanoate (R03231, EC 2.6.1.62). Catalysed by adenosylmethionine---8-amino-7-oxononanoate aminotransferase: bioA (BTHA_93).
4. 7,8-Diaminononanoate <=> Dethiobiotin. ATP + 7,8-Diaminononanoate + CO2 <=> ADP + Orthophosphate + Dethiobiotin (R03182, EC 6.3.3.3). Catalysed by dethiobiotin synthetase: bioD (BTHA_95).
5. Dethiobiotin <=> Biotin. Dethiobiotin + Sulfur donor + 2 S-Adenosyl-L-methionine + 2 e- + 2 H+ <=> Biotin + 2 L-Methionine + 2 5'-Deoxyadenosine (R01078, EC 2.8.1.6). Catalysed by biotin synthase: bioB (BTHA_96).

## Homoprotocatechuate degradation, homoprotocatechuate => 2-oxohept-3-enedioate (module M00533, complete in this genome)
1. 3,4-Dihydroxyphenylacetate <=> 2-Hydroxy-5-carboxymethylmuconate semialdehyde. 3,4-Dihydroxyphenylacetate + Oxygen <=> 2-Hydroxy-5-carboxymethylmuconate semialdehyde (R03303, EC 1.13.11.15). Catalysed by 3,4-dihydroxyphenylacetate 2,3-dioxygenase: hpaD (BTHA_5723).
2. 2-Hydroxy-5-carboxymethylmuconate semialdehyde <=> 5-Carboxymethyl-2-hydroxymuconate. 2-Hydroxy-5-carboxymethylmuconate semialdehyde + NAD+ + H2O <=> 5-Carboxymethyl-2-hydroxymuconate + NADH + H+ (R04418, EC 1.2.1.60). Catalysed by 5-carboxymethyl-2-hydroxymuconic-semialdehyde dehydrogenase: hpaE (BTHA_5722).
3. 5-Carboxymethyl-2-hydroxymuconate <=> 5-Carboxy-2-oxohept-3-enedioate (R04379, EC 5.3.3.10). Catalysed by 5-carboxymethyl-2-hydroxymuconate isomerase: BTHA_5724.
4. 5-Carboxy-2-oxohept-3-enedioate <=> 2-Hydroxyhepta-2,4-dienedioate. 5-Carboxy-2-oxohept-3-enedioate <=> 2-Hydroxyhepta-2,4-dienedioate + CO2 (R04380, EC 4.1.1.68). Catalysed by 5-oxopent-3-ene-1,2,5-tricarboxylate decarboxylase / 2-hydroxyhepta-2,4-diene-1,7-dioate isomerase: hpaG (BTHA_5720), hpaG (BTHA_5721).
5. 2-Hydroxyhepta-2,4-dienedioate <=> 2-Oxohept-3-enedioate. 2-Oxohept-3-enedioate <=> 2-Hydroxyhepta-2,4-dienedioate (R04134, EC 5.3.3.-). Catalysed by 5-oxopent-3-ene-1,2,5-tricarboxylate decarboxylase / 2-hydroxyhepta-2,4-diene-1,7-dioate isomerase: hpaG.

## Galactonate degradation, De Ley-Doudoroff pathway, galactonate => glycerate-3P (module M00552, complete in this genome)
1. D-Galactonate <=> 2-Dehydro-3-deoxy-D-galactonate. D-Galactonate <=> 2-Dehydro-3-deoxy-D-galactonate + H2O (R03033, EC 4.2.1.6). Catalysed by galactonate dehydratase: BTHA_3373.
2. 2-Dehydro-3-deoxy-D-galactonate <=> 2-Dehydro-3-deoxy-6-phospho-D-galactonate. ATP + 2-Dehydro-3-deoxy-D-galactonate <=> ADP + 2-Dehydro-3-deoxy-6-phospho-D-galactonate (R03387, EC 2.7.1.58). Catalysed by 2-dehydro-3-deoxygalactonokinase: BTHA_962.
3. 2-Dehydro-3-deoxy-6-phospho-D-galactonate <=> D-Glyceraldehyde 3-phosphate. 2-Dehydro-3-deoxy-6-phospho-D-galactonate <=> Pyruvate + D-Glyceraldehyde 3-phosphate (R01064, EC 4.1.2.21). Catalysed by 2-dehydro-3-deoxyphosphogalactonate aldolase: BTHA_963.
4. D-Glyceraldehyde 3-phosphate <=> 3-Phospho-D-glyceroyl phosphate. Reaction R01061 (gap), as in step 6 of module M00001.
5. 3-Phospho-D-glyceroyl phosphate <=> 3-Phospho-D-glycerate. Reaction R01512 (BTHA_3258), as in step 7 of module M00001.

## Arginine succinyltransferase pathway, arginine => glutamate (module M00879, complete in this genome)
1. L-Arginine <=> N2-Succinyl-L-arginine. Succinyl-CoA + L-Arginine <=> CoA + N2-Succinyl-L-arginine (R00832, EC 2.3.1.109). Catalysed by arginine N-succinyltransferase: aruF (BTHA_1571), astA (BTHA_1572).
2. N2-Succinyl-L-arginine <=> N2-Succinyl-L-ornithine. N2-Succinyl-L-arginine + 2 H2O <=> N2-Succinyl-L-ornithine + CO2 + 2 Ammonia (R04189, EC 3.5.3.23). Catalysed by succinylarginine dihydrolase: astB (BTHA_1574).
3. N2-Succinyl-L-ornithine <=> N-Succinyl-L-glutamate 5-semialdehyde. N2-Succinyl-L-ornithine + 2-Oxoglutarate <=> N-Succinyl-L-glutamate 5-semialdehyde + L-Glutamate (R04217, EC 2.6.1.81). Catalysed by succinylornithine aminotransferase: astC (BTHA_1570).
